Arachidonic acid metabolism in Thioflavicoccus mobilis 8321
Subsystem of Path2Models BMID000000142201, a genome-scale metabolic model of Thioflavicoccus mobilis 8321. It holds 3 reactions and 2 genes.
The model assigns no subsystems; reactions are grouped by the KEGG pathway of their KEGG reaction, so a group may be only a fragment of its pathway. Arrows are two-way because the pipeline did not curate directions.

- 15(S)-HPETE(1-) + 2 glutathione ⇌ glutathione disulfide(2-) + H2O + 15(S)-HETE(1-) in the intracellular. Glutathione: 15-HPETE oxidoreductase (EC 1.11.1.9), encoded by Thimo_0123. KEGG R07035.
- 2 glutathione + 5(S)-HPTE ⇌ glutathione disulfide(2-) + H2O + 5-hydroxy-6E,8Z,11Z,14Z-icosatetraenoate in the intracellular. Glutathione: 5-HPETE oxidoreductase (EC 1.11.1.9), encoded by Thimo_0123. KEGG R07034.
- H(+) + an L-amino acid + leukotriene C4 ⇌ 5-L-glutamyl amino acid + leukotriene D4 in the intracellular. (5-Glutamyl)-peptide:amino-acid 5-glutamyltransferase (EC 2.3.2.2), encoded by Thimo_2580. KEGG R03867.